Cardiolipin Biosynthesis CL(i-12:0/a-13:0/i-12:0/18:2(9Z,11Z))[rac] (SMP0589204)

Organism: Rattus norvegicus
Category: Metabolite Pathway / Metabolic
Propagated by homology from SMP0356953

Summary:
Cardiolipin (CL) is an important component of the inner mitochondrial membrane where it constitutes about 20% of the total lipid composition. It is essential for the optimal function of numerous enzymes that are involved in mitochondrial energy metabolism (Wikipedia). Cardiolipin biosynthesis occurs mainly in the mitochondria, but there also exists an alternative synthesis route for CDP-diacylglycerol that takes place in the endoplasmic reticulum. This second route may supplement this pathway. All membrane-localized enzymes are coloured dark green in the image. First, dihydroxyacetone phosphate (or glycerone phosphate) from glycolysis is used by the cytosolic enzyme glycerol-3-phosphate dehydrogenase [NAD(+)] to synthesize sn-glycerol 3-phosphate. Second, the mitochondrial outer membrane enzyme glycerol-3-phosphate acyltransferase esterifies an acyl-group to the sn-1 position of sn-glycerol 3-phosphate to form 1-acyl-sn-glycerol 3-phosphate (lysophosphatidic acid or LPA). Third, the enzyme 1-acyl-sn-glycerol-3-phosphate acyltransferase converts LPA into phosphatidic acid (PA or 1,2-diacyl-sn-glycerol 3-phosphate) by esterifying an acyl-group to the sn-2 position of the glycerol backbone. PA is then transferred to the inner mitochondrial membrane to continue cardiolipin synthesis. Fourth, magnesium-dependent phosphatidate cytidylyltransferase catalyzes the conversion of PA into CDP-diacylglycerol. Fifth, CDP-diacylglycerol--glycerol-3-phosphate 3-phosphatidyltransferase synthesizes phosphatidylglycerophosphate (PGP). Sixth, phosphatidylglycerophosphatase and protein-tyrosine phosphatase dephosphorylates PGP to form phosphatidylglycerol (PG). Last, cardiolipin synthase catalyzes the synthesis of cardiolipin by transferring a phosphatidyl group from a second CDP-diacylglycerol to PG. It requires a divalent metal cation cofactor.

References:
PMID 15057822, PMID 22673903, PMID 15489334, PMID 15632090